One subsystem of The Consensus Genome-Scale Metabolic Model of Yeast (hongzhonglu/digital_cell_course), a genome-scale metabolic model of Saccharomyces cerevisiae S288C: 72 reactions and 3 genes.

reaction | equation | compartment | EC | gene rule | PMID
laurate transport, cytoplasm-ER membrane | laurate [cytoplasm] <-> laurate [endoplasmic reticulum membrane] | several | - | - | -
myristate transport, cytoplasm-ER membrane | myristate [cytoplasm] <-> myristate [endoplasmic reticulum membrane] | several | - | - | -
palmitate transport, cytoplasm-ER membrane | palmitate [cytoplasm] <-> palmitate [endoplasmic reticulum membrane] | several | - | - | -
palmitoleate transport, cytoplasm-ER membrane | palmitoleate [cytoplasm] <-> palmitoleate [endoplasmic reticulum membrane] | several | - | - | -
stearate transport, cytoplasm-ER membrane | stearate [cytoplasm] <-> stearate [endoplasmic reticulum membrane] | several | - | - | -
oleate transport, cytoplasm-ER membrane | oleate [cytoplasm] <-> oleate [endoplasmic reticulum membrane] | several | - | - | -
malonyl-CoA transport, cytoplasm-ER membrane | malonyl-CoA [cytoplasm] <-> malonyl-CoA [endoplasmic reticulum membrane] | several | - | - | -
lauroyl-CoA transport, cytoplasm-ER membrane | lauroyl-CoA [cytoplasm] <-> lauroyl-CoA [endoplasmic reticulum membrane] | several | - | - | -
myristoyl-CoA transport, cytoplasm-ER membrane | myristoyl-CoA [cytoplasm] <-> myristoyl-CoA [endoplasmic reticulum membrane] | several | - | - | -
palmitoyl-CoA transport, cytoplasm-ER membrane | palmitoyl-CoA [cytoplasm] <-> palmitoyl-CoA [endoplasmic reticulum membrane] | several | - | - | -
palmitoleoyl-CoA transport, cytoplasm-ER membrane | palmitoleoyl-CoA(4-) [cytoplasm] <-> palmitoleoyl-CoA(4-) [endoplasmic reticulum membrane] | several | - | - | -
stearoyl-CoA transport, cytoplasm-ER membrane | stearoyl-CoA [cytoplasm] <-> stearoyl-CoA [endoplasmic reticulum membrane] | several | - | - | -
oleoyl-CoA transport, cytoplasm-ER membrane | oleoyl-CoA [cytoplasm] <-> oleoyl-CoA [endoplasmic reticulum membrane] | several | - | - | -
icosanoyl-CoA transport, cytoplasm-ER membrane | icosanoyl-CoA [cytoplasm] <-> icosanoyl-CoA [endoplasmic reticulum membrane] | several | - | - | -
docosanoyl-CoA transport, cytoplasm-ER membrane | docosanoyl-CoA [cytoplasm] <-> docosanoyl-CoA [endoplasmic reticulum membrane] | several | - | - | -
tetracosanoyl-CoA transport, cytoplasm-ER membrane | tetracosanoyl-CoA [cytoplasm] <-> tetracosanoyl-CoA [endoplasmic reticulum membrane] | several | - | - | -
hexacosanoyl-CoA transport, cytoplasm-ER membrane | hexacosanoyl-CoA [cytoplasm] <-> hexacosanoyl-CoA [endoplasmic reticulum membrane] | several | - | - | -
H+ transport, cytoplasm-ER membrane | H+ [cytoplasm] <-> H+ [endoplasmic reticulum membrane] | several | - | - | -
H2O transport, cytoplasm-ER membrane | H2O [cytoplasm] <-> H2O [endoplasmic reticulum membrane] | several | - | AQY2 or AQY1 | -
CO2 transport, cytoplasm-ER membrane | CO2 [cytoplasm] <-> CO2 [endoplasmic reticulum membrane] | several | - | - | -
coenzyme A transport, cytoplasm-ER membrane | CoA [cytoplasm] <-> CoA [endoplasmic reticulum membrane] | several | - | - | -
NADPH transport, cytoplasm-ER membrane | NADPH [cytoplasm] <-> NADPH [endoplasmic reticulum membrane] | several | - | - | -
NADP(+) transport, cytoplasm-ER membrane | NADP(+) [cytoplasm] <-> NADP(+) [endoplasmic reticulum membrane] | several | - | - | -
O2 transport, cytoplasm-ER membrane | oxygen [cytoplasm] <-> oxygen [endoplasmic reticulum membrane] | several | - | - | -
NADH transport, cytoplasm-ER membrane | NADH [cytoplasm] <-> NADH [endoplasmic reticulum membrane] | several | - | - | -
NAD transport, cytoplasm-ER membrane | NAD [cytoplasm] <-> NAD [endoplasmic reticulum membrane] | several | - | - | -
glycerol 3-phosphate transport, cytoplasm-ER membrane | glycerol 3-phosphate [cytoplasm] <-> glycerol 3-phosphate [endoplasmic reticulum membrane] | several | - | - | -
dihydroxyacetone phosphate transport, cytoplasm-ER membrane | dihydroxyacetone phosphate [cytoplasm] <-> dihydroxyacetone phosphate [endoplasmic reticulum membrane] | several | - | - | -
diphosphate transport, cytoplasm-ER membrane | diphosphate [cytoplasm] <-> diphosphate [endoplasmic reticulum membrane] | several | - | - | -
phosphate transport, cytoplasm-ER membrane | phosphate [cytoplasm] <-> phosphate [endoplasmic reticulum membrane] | several | - | - | -
CTP transport, cytoplasm-ER membrane | CTP [cytoplasm] <-> CTP [endoplasmic reticulum membrane] | several | - | - | -
CDP transport, cytoplasm-ER membrane | CDP [cytoplasm] <-> CDP [endoplasmic reticulum membrane] | several | - | - | -
CMP transport, cytoplasm-ER membrane | CMP [cytoplasm] <-> CMP [endoplasmic reticulum membrane] | several | - | - | -
CDP-ethanolamine transport, cytoplasm-ER membrane | CDP-ethanolamine [cytoplasm] <-> CDP-ethanolamine [endoplasmic reticulum membrane] | several | - | - | -
CDP-choline transport, cytoplasm-ER membrane | CDP-choline [cytoplasm] <-> CDP-choline [endoplasmic reticulum membrane] | several | - | - | -
ATP transport, cytoplasm-ER membrane | ATP [cytoplasm] <-> ATP [endoplasmic reticulum membrane] | several | - | - | -
AMP transport, cytoplasm-ER membrane | AMP [cytoplasm] <-> AMP [endoplasmic reticulum membrane] | several | - | - | -
L-serine transport, cytoplasm-ER membrane | L-serine [cytoplasm] <-> L-serine [endoplasmic reticulum membrane] | several | - | GAP1 | -
myo-inositol transport, cytoplasm-ER membrane | myo-inositol [cytoplasm] <-> myo-inositol [endoplasmic reticulum membrane] | several | - | - | -
S-adenosyl-L-methionine transport, cytoplasm-ER membrane | S-adenosyl-L-methionine [cytoplasm] <-> S-adenosyl-L-methionine [endoplasmic reticulum membrane] | several | - | - | -
S-adenosyl-L-homocysteine transport, cytoplasm-ER membrane | S-adenosyl-L-homocysteine [cytoplasm] <-> S-adenosyl-L-homocysteine [endoplasmic reticulum membrane] | several | - | - | -
episterol transport, cytoplasm-ER membrane | episterol [cytoplasm] <-> episterol [endoplasmic reticulum membrane] | several | - | - | -
fecosterol transport, cytoplasm-ER membrane | fecosterol [cytoplasm] <-> fecosterol [endoplasmic reticulum membrane] | several | - | - | -
lanosterol transport, cytoplasm-ER membrane | lanosterol [cytoplasm] <-> lanosterol [endoplasmic reticulum membrane] | several | - | - | -
ergosterol transport, cytoplasm-ER membrane | ergosterol [cytoplasm] <-> ergosterol [endoplasmic reticulum membrane] | several | - | - | -
zymosterol transport, cytoplasm-ER membrane | zymosterol [cytoplasm] <-> zymosterol [endoplasmic reticulum membrane] | several | - | - | -
diglyceride (1-16:0, 2-16:1) transport, cytoplasm-ER membrane | diglyceride (1-16:0, 2-16:1) [cytoplasm] <-> diglyceride (1-16:0, 2-16:1) [endoplasmic reticulum membrane] | several | - | - | -
diglyceride (1-16:1, 2-16:1) transport, cytoplasm-ER membrane | diglyceride (1-16:1, 2-16:1) [cytoplasm] <-> diglyceride (1-16:1, 2-16:1) [endoplasmic reticulum membrane] | several | - | - | -
diglyceride (1-18:0, 2-16:1) transport, cytoplasm-ER membrane | diglyceride (1-18:0, 2-16:1) [cytoplasm] <-> diglyceride (1-18:0, 2-16:1) [endoplasmic reticulum membrane] | several | - | - | -
diglyceride (1-18:1, 2-16:1) transport, cytoplasm-ER membrane | diglyceride (1-18:1, 2-16:1) [cytoplasm] <-> diglyceride (1-18:1, 2-16:1) [endoplasmic reticulum membrane] | several | - | - | -
diglyceride (1-16:0, 2-18:1) transport, cytoplasm-ER membrane | diglyceride (1-16:0, 2-18:1) [cytoplasm] <-> diglyceride (1-16:0, 2-18:1) [endoplasmic reticulum membrane] | several | - | - | -
diglyceride (1-16:1, 2-18:1) transport, cytoplasm-ER membrane | diglyceride (1-16:1, 2-18:1) [cytoplasm] <-> diglyceride (1-16:1, 2-18:1) [endoplasmic reticulum membrane] | several | - | - | -
diglyceride (1-18:0, 2-18:1) transport, cytoplasm-ER membrane | diglyceride (1-18:0, 2-18:1) [cytoplasm] <-> diglyceride (1-18:0, 2-18:1) [endoplasmic reticulum membrane] | several | - | - | -
diglyceride (1-18:1, 2-18:1) transport, cytoplasm-ER membrane | diglyceride (1-18:1, 2-18:1) [cytoplasm] <-> diglyceride (1-18:1, 2-18:1) [endoplasmic reticulum membrane] | several | - | - | -
1-phosphatidyl-1D-myo-inositol (1-16:0, 2-16:1) transport, cytoplasm-ER membrane | 1-phosphatidyl-1D-myo-inositol (1-16:0, 2-16:1) [cytoplasm] <-> 1-phosphatidyl-1D-myo-inositol (1-16:0, 2-16:1) [endoplasmic reticulum membrane] | several | - | - | -
1-phosphatidyl-1D-myo-inositol (1-16:1, 2-16:1) transport, cytoplasm-ER membrane | 1-phosphatidyl-1D-myo-inositol (1-16:1, 2-16:1) [cytoplasm] <-> 1-phosphatidyl-1D-myo-inositol (1-16:1, 2-16:1) [endoplasmic reticulum membrane] | several | - | - | -
1-phosphatidyl-1D-myo-inositol (1-18:0, 2-16:1) transport, cytoplasm-ER membrane | 1-phosphatidyl-1D-myo-inositol (1-18:0, 2-16:1) [cytoplasm] <-> 1-phosphatidyl-1D-myo-inositol (1-18:0, 2-16:1) [endoplasmic reticulum membrane] | several | - | - | -
1-phosphatidyl-1D-myo-inositol (1-18:1, 2-16:1) transport, cytoplasm-ER membrane | 1-phosphatidyl-1D-myo-inositol (1-18:1, 2-16:1) [cytoplasm] <-> 1-phosphatidyl-1D-myo-inositol (1-18:1, 2-16:1) [endoplasmic reticulum membrane] | several | - | - | -
1-phosphatidyl-1D-myo-inositol (1-16:0, 2-18:1) transport, cytoplasm-ER membrane | 1-phosphatidyl-1D-myo-inositol (1-16:0, 2-18:1) [cytoplasm] <-> 1-phosphatidyl-1D-myo-inositol (1-16:0, 2-18:1) [endoplasmic reticulum membrane] | several | - | - | -
1-phosphatidyl-1D-myo-inositol (1-16:1, 2-18:1) transport, cytoplasm-ER membrane | 1-phosphatidyl-1D-myo-inositol (1-16:1, 2-18:1) [cytoplasm] <-> 1-phosphatidyl-1D-myo-inositol (1-16:1, 2-18:1) [endoplasmic reticulum membrane] | several | - | - | -
1-phosphatidyl-1D-myo-inositol (1-18:0, 2-18:1) transport, cytoplasm-ER membrane | 1-phosphatidyl-1D-myo-inositol (1-18:0, 2-18:1) [cytoplasm] <-> 1-phosphatidyl-1D-myo-inositol (1-18:0, 2-18:1) [endoplasmic reticulum membrane] | several | - | - | -
1-phosphatidyl-1D-myo-inositol (1-18:1, 2-18:1) transport, cytoplasm-ER membrane | 1-phosphatidyl-1D-myo-inositol (1-18:1, 2-18:1) [cytoplasm] <-> 1-phosphatidyl-1D-myo-inositol (1-18:1, 2-18:1) [endoplasmic reticulum membrane] | several | - | - | -
sn-glycero-3-phosphocholine transport, ER membrane-cytoplasm | sn-glycero-3-phosphocholine [endoplasmic reticulum membrane] <-> sn-glycero-3-phosphocholine [cytoplasm] | several | - | - | -
ergosterol ester transport, ER membrane-cytoplasm | ergosterol ester backbone [endoplasmic reticulum membrane] <-> ergosterol ester backbone [cytoplasm] | several | - | - | -
phosphatidyl-L-serine transport, ER membrane-cytoplasm | phosphatidyl-L-serine backbone [endoplasmic reticulum membrane] <-> phosphatidyl-L-serine backbone [cytoplasm] | several | - | - | -
phosphatidylcholine transport, ER membrane-cytoplasm | phosphatidylcholine backbone [endoplasmic reticulum membrane] <-> phosphatidylcholine backbone [cytoplasm] | several | - | - | -
phosphatidylethanolamine transport, ER membrane-cytoplasm | phosphatidylethanolamine backbone [endoplasmic reticulum membrane] <-> phosphatidylethanolamine backbone [cytoplasm] | several | - | - | -
triglyceride transport, ER membrane-cytoplasm | triglyceride backbone [endoplasmic reticulum membrane] <-> triglyceride backbone [cytoplasm] | several | - | - | -
phosphatidate transport | phosphatidate backbone [endoplasmic reticulum membrane] -> phosphatidate backbone [cytoplasm] | several | - | - | -
diglyceride transport | diglyceride backbone [endoplasmic reticulum membrane] -> diglyceride backbone [cytoplasm] | several | - | - | -
sn-2-acyl-1-lysophosphatidylinositol transport | sn-2-acyl-1-lysophosphatidylinositol backbone [endoplasmic reticulum membrane] -> sn-2-acyl-1-lysophosphatidylinositol backbone [cytoplasm] | several | - | - | -
ATP transport | ATP [cytoplasm] + ADP [endoplasmic reticulum membrane] <-> ADP [cytoplasm] + ATP [endoplasmic reticulum membrane] | several | 2.7.4.6 | - | -

Genes: AQY2, AQY1, GAP1

Subsystem: Transport [c, erm]